Lactobacillus paracasei NRIC 1917 (Tjmoutinho/Lactobacillus): Primary bile acid biosynthesis
Organism: Lacticaseibacillus paracasei NRIC 1917
6 reactions and 3 genes.
The model file names no subsystems; reactions are grouped by the subsystem or pathway that their identifiers have in BiGG, VMH, KEGG or MetaCyc, so a group may be only a fragment of its pathway.

1. chenodeoxycholoyltaurine amidohydrolase, EC 3.5.1.24, 3.5.1.74
   H2O + Taurochenodeoxycholate <-> Taurine + Chenodiol  (cytosol)
   Genes: 1435039_._3_._peg_._1569 or 1435039_._3_._peg_._2767

2. Taurocholate amidohydrolase, EC 3.5.1.24
   H2O + Taurocholate <-> Taurine + Cholate  (cytosol)
   Genes: 1435039_._3_._peg_._1569 or 1435039_._3_._peg_._2767

3. Glycocholate amidohydrolase, EC 3.5.1.24
   H2O + Glycocholate <-> Glycine + Cholate  (cytosol)
   Genes: 1435039_._3_._peg_._1569 or 1435039_._3_._peg_._2767

4. Glycochenodeoxycholate amidohydrolase, EC 3.5.1.24
   H2O + Glycochenodeoxycholate <-> Glycine + Chenodiol  (cytosol)
   Genes: 1435039_._3_._peg_._1569 or 1435039_._3_._peg_._2767

5. 3alpha,7alpha,12alpha-trihydroxy-5beta-cholanoyl-CoA:propanoyl-CoA C-acyltransferase, EC 2.3.1.176
   Propionyl-CoA + Choloyl-CoA <-> CoA + 3alpha,7alpha,12alpha-Trihydroxy-5beta-24-oxocholestanoyl-CoA  (cytosol)
   Genes: 1435039_._3_._peg_._356

6. Propanoyl-CoA:acetyl-CoA C-acyltransferase, EC 2.3.1.176
   Propionyl-CoA + Chenodeoxycholoyl-CoA <-> CoA + 3alpha,7alpha-Dihydroxy-5beta-24-oxocholestanoyl-CoA  (cytosol)
   Genes: 1435039_._3_._peg_._356